Glycolysis / Gluconeogenesis in Eggerthia catenaformis OT 569 = DSM 20559
Subsystem of 999415.3 (emmamglass/ProbioticsAndWomensHealth), a genome-scale metabolic model of Eggerthia catenaformis OT 569 = DSM 20559. It holds 23 reactions and 46 genes.
The model file names no subsystems; reactions are grouped by the subsystem or pathway that their identifiers have in BiGG, VMH, KEGG or MetaCyc, so a group may be only a fragment of its pathway.
Gene identifiers with a prefix, such as ebm:SG0102_26910, appear to be sequence matches in KEGG and can belong to other species.

- Salicin-6P + H2O <=> Saligenin + beta-D-Glucose 6-phosphate in the cytosol. Salicin 6-phosphate glucohydrolase (EC 3.2.1.86), encoded by ebm:SG0102_26910 or ebm:SG0102_19660 or ebm:SG0102_03660 or sof:NCTC11214_02786 or erm:EYR00_01990 or csr:Cspa_c49570 or erm:EYR00_14400 or erm:EYR00_10095 or csr:Cspa_c10510 or cml:BN424_194 or erm:EYR00_13765.
- Arbutin-6P + H2O <=> Quinol + beta-D-Glucose 6-phosphate in the cytosol. Arbutin 6-phosphate glucohydrolase (EC 3.2.1.86), encoded by ebm:SG0102_26910 or ebm:SG0102_19660 or ebm:SG0102_03660 or sof:NCTC11214_02786 or erm:EYR00_01990 or csr:Cspa_c49570 or erm:EYR00_14400 or erm:EYR00_10095 or csr:Cspa_c10510 or cml:BN424_194 or erm:EYR00_13765.
- ATP + beta-D-Glucose <=> ADP + H+ + beta-D-Glucose 6-phosphate in the cytosol. Glucokinase (EC 2.7.1.1, 2.7.1.2), encoded by prd:F7984_12310 or rgu:A4W93_04245 or alus:STSP2_02414 or pbh:AAW51_3022 or cbe:Cbei_4565 or wfu:AXE80_02540 or bgl:bglu_1g08040 or lim:L103DPR2_00083 or aon:DEH84_11885 or ebm:SG0102_09120.
- D-glucose-6-phosphate <=> beta-D-Glucose 6-phosphate in the cytosol. Glucose-6-Phosphate Isomerase (EC 5.1.3.15, 5.3.1.9), encoded by ebm:SG0102_20510 or eio:H9L01_02140.
- beta-D-Glucose 6-phosphate <=> D-fructose-6-phosphate in the cytosol. Glucose-6-Phosphate Isomerase (EC 5.3.1.9), encoded by ebm:SG0102_20510 or eio:H9L01_02140.
- H2O + Glucose-1-phosphate => Phosphate + ALPHA-D-GLUCOSE in the cytosol. Alpha-D-Glucose-1-Phosphate Phosphohydrolase (EC 3.1.3.10), encoded by cbei:LF65_04951.
- ALPHA-D-GLUCOSE + ATP <=> 6-O-phosphonato-alpha-D-glucopyranose + ADP + H+ in the cytosol. ATP:alpha-D-glucose 6-phosphotransferase (EC 2.7.1.1, 2.7.1.2), encoded by prd:F7984_12310 or rgu:A4W93_04245 or alus:STSP2_02414 or pbh:AAW51_3022 or cbe:Cbei_4565 or wfu:AXE80_02540 or bgl:bglu_1g08040 or lim:L103DPR2_00083 or aon:DEH84_11885 or ebm:SG0102_09120.
- 6-O-phosphonato-alpha-D-glucopyranose <=> 6-O-phosphonato-beta-D-fructofuranose in the cytosol. RXN-6182 (EC 5.3.1.9), encoded by ebm:SG0102_20510 or eio:H9L01_02140.
- ATP + 6-O-phosphonato-beta-D-fructofuranose <=> 1,6-di-O-phosphonato-beta-D-fructofuranose + ADP + H+ in the cytosol. 6-phosphofructokinase (EC 2.7.1.11), encoded by ebm:SG0102_12010 or ebm:SG0102_20850 or ebm:SG0102_16270.
- 1,6-di-O-phosphonato-beta-D-fructofuranose <=> Glycerone-phosphate + Glyceraldehyde3-phosphate in the cytosol. 1,6-Diphosphofructose aldolase (EC 4.1.2.13), encoded by ebm:SG0102_03380.
- Glyceraldehyde3-phosphate <=> Glycerone-phosphate in the cytosol. Triosephosphate Isomerase (EC 5.3.1.1), encoded by ebm:SG0102_06590.
- NAD + Glyceraldehyde3-phosphate + Phosphate <=> NADH + 1,3-Bisphospho-D-glycerate + H+ in the cytosol. 3-phosphoglyceraldehyde dehydrogenase (EC 1.2.1.12, 1.2.1.59), encoded by ruj:E5Z56_01450.
- 3-Phosphoglycerate + ATP <=> ADP + 1,3-Bisphospho-D-glycerate in the cytosol. 3-PGK (EC 2.7.2.3), encoded by ebm:SG0102_06580.
- Oxaloacetate + ITP => IDP + CO2 + Phosphoenolpyruvate in the cytosol. Itp:Oxaloacetate Carboxy-Lyase (Adding Itp; Phosphoenolpyruvate-Forming) (EC 4.1.1.32), encoded by tbz:BK011_03200.
- ADP + Phosphoenolpyruvate + H+ <=> ATP + Pyruvate in the cytosol. ATP:pyruvate 2-O-phosphotransferase (EC 2.7.1.40), encoded by ebm:SG0102_12020.
- CoA + 2 Oxidizedferredoxin + Pyruvate <=> Acetyl-CoA + 2 Reducedferredoxin + CO2 + H+ in the cytosol. pyruvate synthase (EC 1.2.7.-, 1.2.7.1), encoded by ebm:SG0102_20800.
- Oxaloacetate + GTP <=> CO2 + GDP + Phosphoenolpyruvate in the cytosol. Gtp:Oxaloacetate Carboxy-Lyase (Adding Gtp;Phosphoenolpyruvate-Forming) (EC 4.1.1.32), encoded by tbz:BK011_03200.
- 2-Phospho-D-glycerate <=> H2O + Phosphoenolpyruvate in the cytosol. 14-3-2-protein (EC 4.2.1.11), encoded by ebm:SG0102_26450.
- Ethanol + NAD <=> Acetaldehyde + NADH + H+ in the cytosol. ALCOHOL-DEHYDROG-RXN (EC 1.1.1.1, 1.1.1.71), encoded by llr:llh_4810 or ebm:SG0102_06660 or sgp:SpiGrapes_1472.
- H2O + NAD + Acetaldehyde <=> NADH + Acetate + 2 H+ in the cytosol. Aldehyde Dehydrogenase, Putative (Aldh) (EC 1.2.1.3, 1.2.1.5), encoded by ebm:SG0102_29590.
- Glucose-1-phosphate <=> D-glucose-6-phosphate in the cytosol. Phosphoglucomutase (EC 5.4.2.2, 5.4.2.5), encoded by ebm:SG0102_03270 or salx:SALLE_v1c03860.
- 3-Phosphoglycerate <=> 2-Phospho-D-glycerate in the cytosol. 2-Phospho-D-glycerate 2,3-phosphomutase (EC 5.4.2.1, 5.4.2.11, 5.4.2.12), encoded by strs:SSAL8618_05235 or erm:EYR00_05780 or erm:EYR00_04505.
- D-Glucose <=> beta-D-Glucose in the cytosol. Aldose 1-epimerase (EC 5.1.3.3), encoded by erm:EYR00_05085 or synp:Syn7502_02178.